UTI89 (PaulineGHG/aucomana): L-arginine degradation II (AST pathway)
Organism: an organism or community that the file does not name
5 reactions and 5 genes.

1. arginine N-succinyltransferase (ARGININE-N-SUCCINYLTRANSFERASE-RXN)
   L-arginine + succinyl-CoA → H+ + N2-succinyl-L-arginine + CoA  (cytosol)
   Genes: UTI89_C1942

2. succinylarginine dihydrolase (SUCCARGDIHYDRO-RXN)
   2 H+ + N2-succinyl-L-arginine + 2 H2O → 2 ammonium + N2-succinyl-L-ornithine + CO2  (cytosol)
   Genes: UTI89_C1940

3. succinylornithine transaminase (SUCCORNTRANSAM-RXN)
   N2-succinyl-L-ornithine + 2-oxoglutarate ⇌ L-glutamate + N2-succinyl-L-glutamate 5-semialdehyde  (cytosol)
   Genes: UTI89_C1943

4. succinylglutamic semialdehyde dehydrogenase (SUCCGLUALDDEHYD-RXN)
   N2-succinyl-L-glutamate 5-semialdehyde + NAD+ + H2O → N2-succinylglutamate + NADH + 2 H+  (cytosol)
   Genes: UTI89_C1941

5. succinylglutamate desuccinylase (SUCCGLUDESUCC-RXN)
   N2-succinylglutamate + H2O → L-glutamate + succinate  (cytosol)
   Genes: UTI89_C1939

Genes: UTI89_C1942, UTI89_C1940, UTI89_C1941, UTI89_C1939, UTI89_C1943